One subsystem of 1309.331 (emmamglass/PATHGENN), a genome-scale metabolic model of Streptococcus mutans: 12 reactions and 19 genes.
The model file names no subsystems; reactions are grouped by the subsystem or pathway that their identifiers have in BiGG, VMH, KEGG or MetaCyc, so a group may be only a fragment of its pathway.
The model names genes by KEGG entries, such as smc:SmuNN2025_0126. These are probably homologs, not this organism's own genes.

- NAD + CoA + Acetaldehyde ⇌ NADH + Acetyl-CoA + H+ in the cytosol. Acetaldehyde Dehydrogenase (Acetylating) (EC 1.2.1.10), encoded by smc:SmuNN2025_0126.
- Phenylpyruvate + L-Glutamate ⇌ L-Phenylalanine + 2-Oxoglutarate in the cytosol. Phenylalanine Transaminase (EC 2.6.1.1, 2.6.1.5, 2.6.1.57), encoded by mdv:C5Q96_00430 or nbv:T478_0471 or smu:SMU_1273.
- (3S)-3-Hydroxyadipyl-CoA ⇌ 5-Carboxy-2-pentenoyl-CoA + H2O in the cytosol. 2,3-Dehydroadipyl-Coa Hydratase (EC 4.2.1.17), encoded by dex:HWD60_13890.
- 2-Phenylacetamide + H2O + H+ ⇌ PACT + NH3 in the cytosol. 2-phenylacetamide amidohydrolase (EC 3.5.1.4), encoded by smu:SMU_1218 or vei:Veis_0353 or lagg:B0E33_10030 or fbt:D770_25305.
- ATP + CoA + PACT → Phenylacetyl-CoA + PPi + AMP + 2 H+ in the cytosol. Phenylacetate-Coa Ligase (EC 6.2.1.30), encoded by dalk:DSCA_28400 or dwd:DSCW_47150 or dba:Dbac_1405 or dov:DSCO28_35770.
- H2O + Phenylacetyl-CoA → 2-phenylacetate + CoA + H+ in the cytosol. R09840 (EC 3.1.2.-), encoded by aarg:Aargi30884_27200.
- NADPH + O2 + H+ + Phenylacetyl-CoA → 2-(1,2-Epoxy-1,2-dihydrophenyl)acetyl-CoA + H2O + NADP in the cytosol. Phenylacetyl-Coa:Oxygen Oxidoreductase (1,2-Epoxidizing) (EC 1.14.13.149), encoded by anx:ACH33_08155.
- Hippurate + H2O ⇌ Glycine + Benzoate in the cytosol. N-Benzoylglycine amidohydrolase (EC 3.5.1.32), encoded by ngg:RG540_CH38170.
- Pyruvate + Acetaldehyde ⇌ 4-Hydroxy-2-oxovalerate in the cytosol. 4-Hydroxy-2-Oxopentanoate Pyruvate-Lyase (Acetaldehyde-Forming) (EC 4.1.3.39), encoded by anx:ACH33_11590.
- Oxopent-4-enoate + H2O ⇌ 4-Hydroxy-2-oxovalerate in the cytosol. 2-oxopent-4-enoate hydratase (EC 4.2.1.80), encoded by ebw:BWG_0239.
- Caffeoyl-CoA + S-Adenosyl-L-methionine ⇌ Feruloyl-CoA + S-Adenosyl-homocysteine + H+ in the cytosol. Caffeoyl-CoA O-methyltransferase (EC 2.1.1.104), encoded by fnu:FN0314.
- H+ + Phenylpyruvate → CO2 + alpha-Tolualdehyde in the cytosol. Phenylpyruvate Decarboxylase (EC 4.1.1.-, 4.1.1.43, 4.1.4.3), no gene assigned.

Subsystem: Phenylalanine metabolism